Two-component system - Deinococcus sp. D7000
KEGG pathway deid02020
Organism: Deinococcus sp. D7000 (Prokaryotes > Bacteria > Deinococcota > Deinococcus)
Derived from the reference map by orthology, which does not show that the pathway is active here.
Only part of this genome's gene assignments is listed here.
Class: Environmental Information Processing > Signal transduction

Interactions and regulation (reference wiring, genes placed by orthology)
  Key: -> activation, -| inhibition, => induced expression, =| repressed expression, --- binding, -+- dissociation, ..> indirect effect, -/- lost interaction, ... state change.
  Copper is linked to HLB42_17310 [cusS] (relation type not given)
  Potassium cation -> HLB42_17690 [kdpD]

Genes
  HLB42_08110: NAD-dependent malic enzyme [K00027; EC 1.1.1.38]
  HLB42_16580: NAD-dependent malic enzyme [K00027; EC 1.1.1.38]
  HLB42_01000: acetyl-CoA C-acetyltransferase [K00626; EC 2.3.1.9]
  HLB42_07315: acetyl-CoA C-acetyltransferase [K00626; EC 2.3.1.9]
  kdpA (HLB42_17705): potassium-transporting ATPase potassium-binding subunit [K01546]
  kdpB (HLB42_17700): (GenBank) potassium-transporting ATPase subunit KdpB [K01547; EC 7.2.2.6]
  kdpC (HLB42_17695): potassium-transporting ATPase KdpC subunit [K01548]
  HLB42_10580: CoA ester lyase [K01644; EC 4.1.3.34]
  HLB42_16005: CoA ester lyase [K01644; EC 4.1.3.34]
  wecB (HLB42_08065): (GenBank) UDP-N-acetylglucosamine 2-epimerase (non-hydrolyzing) [K01791; EC 5.1.3.14]
  HLB42_04725: glutamine synthetase III [K01915; EC 6.3.1.2]
  glnA (HLB42_04735): (GenBank) type I glutamate--ammonia ligase [K01915; EC 6.3.1.2]
  pstS (HLB42_17685): phosphate transport system substrate-binding protein [K02040]
  HLB42_12290: heme A synthase [K02259; EC 1.17.99.9]
  dnaA (HLB42_00025): chromosomal replication initiator protein [K02313]
  uraH (HLB42_04000): (GenBank) hydroxyisourate hydrolase [K07127; EC 3.5.2.17]
  msrP (HLB42_06610): methionine sulfoxide reductase catalytic subunit [K07147; EC 1.8.-.-]
  HLB42_17310: HAMP domain-containing histidine kinase [K07644; EC 2.7.13.3]
  HLB42_17690: sensor histidine kinase KdpD [K07646; EC 2.7.13.3]
  HLB42_09830: sensor histidine kinase [K07778; EC 2.7.13.3]
  HLB42_10325: ATP-binding cassette domain-containing protein [K09697; EC 7.2.2.4]
  HLB42_01920: low molecular weight phosphotyrosine protein phosphatase [K25307; EC 3.1.3.48]
